Path2Models BMID000000140579: Butanoate metabolism
Organism: Acidiphilium multivorum (strain DSM 11245 / JCM 8867 / AIU301)
24 reactions and 52 genes.
The model assigns no subsystems; reactions are grouped by the KEGG pathway of their KEGG reaction, so a group may be only a fragment of its pathway. Arrows are two-way because the pipeline did not curate directions.

- CoA + poly(3-hydroxybutyrate) <-> (R)-3-hydroxybutanoyl-CoA(4-) in the intracellular. R04254 (EC 2.3.1.-), encoded by ACMV_13470 or ACMV_19490 or ACMV_25090 or ACMV_33740.
- H(+) + acetoacetyl-CoA(4-) + NADPH <-> (R)-3-hydroxybutanoyl-CoA(4-) + NADP(+) in the intracellular. (R)-3-Hydroxybutanoyl-CoA:NADP+ oxidoreductase (EC 1.1.1.36), encoded by ACMV_30830.
- H2O + crotonoyl-CoA(4-) <-> (R)-3-hydroxybutanoyl-CoA(4-) in the intracellular. (3R)-3-Hydroxybutanoyl-CoA hydro-lyase (EC 1.1.1.36, 4.2.1.55), encoded by MetaCyc_GI8V_1518_MONOMER.
- 2 H(+) + succinate(2-) + NADPH <-> 4-oxobutanoate + H2O + NADP(+) in the intracellular. Succinate-semialdehyde:NADP+ oxidoreductase (EC 1.2.1.16, 1.2.1.79), encoded by ACMV_22090 or ACMV_P1_01000 or MetaCyc_GI8V_308_MONOMER or MetaCyc_GI8V_3605_MONOMER.
- H(+) + acetoacetyl-CoA(4-) + NADPH <-> (S)-3-hydroxybutanoyl-CoA(4-) + NADP(+) in the intracellular. (S)-3-Hydroxybutanoyl-CoA:NADP+ oxidoreductase (EC 1.1.1.157, 1.1.1.35), encoded by ACMV_01710 or ACMV_00060 or ACMV_02820.
- H(+) + NADH(2-) + acetoacetyl-CoA(4-) <-> (S)-3-hydroxybutanoyl-CoA(4-) + NAD(+) in the intracellular. (S)-3-Hydroxybutanoyl-CoA:NAD+ oxidoreductase (EC 1.1.1.157, 1.1.1.211, 1.1.1.35), encoded by ACMV_00060 or ACMV_02820 or ACMV_01710.
- H2O + crotonoyl-CoA(4-) <-> (S)-3-hydroxybutanoyl-CoA(4-) in the intracellular. (S)-3-Hydroxybutanoyl-CoA hydro-lyase (EC 4.2.1.-, 4.2.1.116, 4.2.1.17, 4.2.1.55), encoded by ACMV_12450 or ACMV_14970 or MetaCyc_GI8V_6_MONOMER.
- (R)-3-hydroxybutanoate + NAD(+) <-> H(+) + NADH(2-) + acetoacetate in the intracellular. (R)-3-Hydroxybutanoate:NAD+ oxidoreductase (EC 1.1.1.30), encoded by ACMV_05690 or ACMV_26810 or MetaCyc_GI8V_578_MONOMER or MetaCyc_GI8V_2729_MONOMER.
- acetoacetate + acetyl-CoA(4-) <-> (3S)-3-hydroxy-3-methylglutaryl-CoA(5-) in the intracellular. (S)-3-hydroxy-3-methylglutaryl-CoA acetoacetate-lyase (acetyl-CoA-forming) (EC 4.1.3.4), encoded by ACMV_30240 or MetaCyc_GI8V_3075_MONOMER.
- acetoacetate + succinyl-CoA(5-) <-> acetoacetyl-CoA(4-) + succinate(2-) in the intracellular. succinyl-CoA:acetoacetate CoA-transferase (EC 2.8.3.5), encoded by ACMV_25110 or ACMV_25120.
- CoA + acetoacetyl-CoA(4-) <-> 2 acetyl-CoA(4-) in the intracellular. Acetyl-CoA:acetyl-CoA C-acetyltransferase (EC 2.3.1.16, 2.3.1.9), encoded by ACMV_12970 or ACMV_16220 or ACMV_25100 or ACMV_27250.
- CoA + pyruvate <-> acetyl-CoA(4-) + formate in the intracellular. Acetyl-CoA:formate C-acetyltransferase (EC 1.97.1.4, 2.3.1.54), encoded by ACMV_16660 or ACMV_22580 or ACMV_23090 or ACMV_31570 or ACMV_31580 or ACMV_31590 or ACMV_31610.
- H(+) + CO(2) + reduced ferredoxin + acetyl-CoA(4-) <-> CoA + oxidized ferredoxin + pyruvate in the intracellular. pyruvate:ferredoxin 2-oxidoreductase (CoA-acetylating) (EC 1.2.7.-, 1.2.7.1), encoded by ACMV_16660 or ACMV_22580 or ACMV_23090 or ACMV_31570 or ACMV_31580 or ACMV_31590 or ACMV_31610.
- H(+) + 2 pyruvate <-> CO(2) + 2-acetyllactate in the intracellular. pyruvate:pyruvate acetaldehydetransferase (decarboxylating) (EC 2.2.1.6, 4.1.3.18), encoded by ACMV_31710 or ACMV_31720 or ACMV_31990 or MetaCyc_GI8V_3225_MONOMER or MetaCyc_GI8V_3226_MONOMER.
- (R)-malate(2-) + NAD(+) <-> NADH(2-) + CO(2) + pyruvate in the intracellular. (R)-Malate:NAD+ oxidoreductase (decarboxylating) (EC 1.1.1.83), encoded by ACMV_02070 or ACMV_12220 or MetaCyc_GI8V_211_MONOMER or MetaCyc_GI8V_1241_MONOMER.
- H(+) + trans-glutaconyl-CoA <-> CO(2) + crotonoyl-CoA(4-) in the intracellular. Glutaconyl-1-CoA carboxy-lyase (EC 1.3.8.6, 4.1.1.70), encoded by MetaCyc_GI8V_1071_MONOMER.
- H(+) + crotonoyl-CoA(4-) + FADH2 <-> H(+) + butanoyl-CoA + FAD in the intracellular. Butanoyl-CoA:oxygen 2-oxidoreductase (EC 1.3.3.6, 1.3.8.1, 1.3.8.7, 1.3.99.-, 1.3.99.2, 1.3.99.3), encoded by ACMV_13000.
- H(+) + NADH(2-) + crotonoyl-CoA(4-) <-> butanoyl-CoA + NAD(+) in the intracellular. Butanoyl-CoA:(acceptor) 2,3-oxidoreductase (EC 1.3.1.44, 1.3.8.1, 1.3.99.2), encoded by ACMV_13000.
- acetyl-CoA(4-) + butyrate <-> butanoyl-CoA + acetate in the intracellular. Butanoyl-CoA:acetate CoA-transferase (EC 2.8.3.8), encoded by MetaCyc_GI8V_2551_MONOMER.
- 2 H(+) + NADH(2-) + succinate(2-) <-> 4-oxobutanoate + H2O + NAD(+) in the intracellular. Succinate-semialdehyde:NAD+ oxidoreductase (EC 1.2.1.16, 1.2.1.24), encoded by ACMV_22090 or ACMV_P1_01000.
- H(+) + NADH(2-) + butanal <-> butan-1-ol + NAD(+) in the intracellular. R03544 (EC 1.1.1.-), no gene assigned.
- H(+) + butanal + NADPH <-> butan-1-ol + NADP(+) in the intracellular. R03545 (EC 1.1.1.-), no gene assigned.
- 4-oxobutanoate + L-glutamate <-> 4-aminobutanoate + 2-oxoglutarate in the intracellular. 4-aminobutanoate:2-oxoglutarate aminotransferase (EC 2.6.1.19), encoded by MetaCyc_GI8V_2553_MONOMER.
- succinate(2-) + Ubiquinone <-> Ubiquinol + fumarate(2-) in the intracellular. Succinate:ubiquinone oxidoreductase (EC 1.3.5.1), encoded by ACMV_21200 or ACMV_21210 or ACMV_21220 or ACMV_21230.